Reactions with no subsystem in Shigella sonnei Ss046 (part 3 of 3)
Subsystem of Shigella_3 (cgj-tang/MAMBO_MCMC_run), a genome-scale metabolic model of Shigella sonnei Ss046. It holds 425 reactions and 296 genes.

280. (S)-2-methylbutanoyl-CoA:oxygen 2,3-oxidoreductase (rxn02268_c0), EC 1.3.99.2
   O2 + 2 2-Methylbutyryl-CoA <-> 2 H2O + 2 Tiglyl-CoA  (cytosol_0)
   Genes: fig|300269.12.peg.297

281. FACOAL150(anteiso) (rxn05248_c0), EC 6.2.1.3
   ATP + CoA + fa4 -> PPi + AMP + fa4coa  (cytosol_0)
   Genes: fig|300269.12.peg.1615

282. lactate oxidation (rxn08792_c0), EC 1.1.2.3
   L-Lactate + Ubiquinone-8 -> Pyruvate + Ubiquinol-8  (cytosol_0)
   Genes: fig|300269.12.peg.4509

283. (1-Hydroxycyclohexan-1-yl)acetyl-CoA cyclohexanone-lyase (rxn01599_c0), EC 4.1.3.35
   (1-Hydroxycyclohexan-1-yl)acetyl-CoA <-> Acetyl-CoA + H+ + Cyclohexanone  (cytosol_0)
   Genes: fig|300269.12.peg.379

284. Acetyl-CoA:carbon-dioxide ligase (ADP-forming) (rxn06673_c0), EC 6.4.1.2
   Acetyl-CoA + Carboxybiotin-carboxyl-carrier protein -> Malonyl-CoA + Holo-[carboxylase]  (cytosol_0)
   Genes: (fig|300269.12.peg.2856) and (fig|300269.12.peg.233)

285. Malonyl-CoA:anthranilate N-malonyltransferase (rxn00730_c0), EC 2.3.1.113
   Malonyl-CoA + Anthranilate <-> CoA + N-Malonylanthranilate  (cytosol_0)
   Genes: fig|300269.12.peg.212

286. Malonyl-CoA:3,4-dichloroaniline N-malonyltransferase (rxn02843_c0), EC 2.3.1.114
   Malonyl-CoA + 3,4-Dichloroaniline <-> CoA + N-(3,4-Dichlorophenyl)-malonamate  (cytosol_0)
   Genes: fig|300269.12.peg.1993

287. biotin-carboxyl-carrier-protein:carbon-dioxide ligase (ADP-forming) (rxn06672_c0), EC 6.3.4.14
   ATP + H2CO3 + Holo-[carboxylase] <-> ADP + Phosphate + H+ + Carboxybiotin-carboxyl-carrier protein  (cytosol_0)
   Genes: (fig|300269.12.peg.4916) and (fig|300269.12.peg.4030) and unknown gene and (fig|300269.12.peg.4029)

288. Acetyl-CoA:maltose O-acetyltransferase (rxn01133_c0), EC 2.3.1.79
   Acetyl-CoA + Maltose -> CoA + Acetyl-maltose  (cytosol_0)
   Genes: fig|300269.12.peg.511

289. Citramalyl-CoA hydro-lyase (rxn01804_c0), EC 4.2.1.56
   Citramalyl-CoA <-> H2O + Itaconyl-CoA  (cytosol_0)
   Genes: (fig|300269.12.peg.4328) or (fig|300269.12.peg.4329)

290. isopentadecanoyl-Diacylglycerol kinase (rxn10256_c0), EC 2.7.1.107
   ATP + 1,2-Diisopentadecanoyl-sn-glycerol <-> ADP + 1,2-diisopentadecanoyl-sn-glycerol 3-phosphate  (cytosol_0)
   Genes: fig|300269.12.peg.5002

291. isopentadecanoyl-phosphatidate cytidylyltransferase (rxn10223_c0), EC 2.7.7.41
   CTP + 1,2-diisopentadecanoyl-sn-glycerol 3-phosphate <-> PPi + H+ + CDP-1,2-diisopentadecanoylglycerol  (cytosol_0)
   Genes: (fig|300269.12.peg.2093) or (fig|300269.12.peg.223) or (fig|300269.12.peg.2092)

292. isopentadecanoyl-CDPdiacylglycerol-serine O-phosphatidyltransferase (rxn10229_c0), EC 2.7.8.8
   L-Serine + CDP-1,2-diisopentadecanoylglycerol -> CMP + 2 H+ + Diisopentadecanoylphosphatidylserine  (cytosol_0)
   Genes: fig|300269.12.peg.3252

293. isopentadecanoyl-phosphatidylserine decarboxylase (rxn10235_c0), EC 4.1.1.65
   2 H+ + Diisopentadecanoylphosphatidylserine <-> CO2 + Diisopentadecanoylphosphatidylethanolamine  (cytosol_0)
   Genes: fig|300269.12.peg.5157

294. LPS heptose kinase I (LPS core synthesis) (rxn08708_c0)
   ATP + heptosyl-heptosyl-kdo2-lipidA <-> ADP + 4 H+ + phospho-heptosyl-heptosyl-kdo2-lipidA  (cytosol_0)
   Genes: fig|300269.12.peg.4483

295. heptosyltransferase III (LPS core synthesis) (rxn08712_c0)
   ADP-L-glycero-D-manno-heptose + phospho-heptosyl-heptosyl-kdo2-lipidA <-> ADP + heptosyl-phospho-heptosyl-heptosyl-kdo2-lipidA  (cytosol_0)
   Genes: fig|300269.12.peg.4481

296. LPS heptose kinase II (LPS core synthesis) (rxn08709_c0)
   ATP + heptosyl-phospho-heptosyl-heptosyl-kdo2-lipidA <-> ADP + H+ + phospho-heptosyl-phospho-heptosyl-heptosyl-kdo2-lipidA  (cytosol_0)
   Genes: fig|300269.12.peg.4486

297. 3-deoxy-D-manno-octulosonic acid transferase III (LPS core biosynthesis) (rxn08954_c0)
   CMP-KDO + phospho-heptosyl-phospho-heptosyl-heptosyl-kdo2-lipidA -> CMP + H+ + kdo-phospho-heptosyl-phospho-heptosyl-heptosyl-kdo2-lipidA  (cytosol_0)
   Genes: unknown gene

298. rhamnosyltransferase I (LPS core biosynthesis) (rxn09225_c0)
   4 H+ + dTDP-rhamnose + kdo-phospho-heptosyl-phospho-heptosyl-heptosyl-kdo2-lipidA -> dTDP + inner core oligosaccharide lipid A  (cytosol_0)
   Genes: unknown gene

299. glucosyltransferase I (LPS core synthesis) (rxn08618_c0)
   UDP-glucose + inner core oligosaccharide lipid A <-> UDP + 4 H+ + glucosyl-inner core oligosaccharide lipid A  (cytosol_0)
   Genes: fig|300269.12.peg.4482

300. galactosyltransferase I (LPS core synthesis) (rxn08583_c0)
   UDP-glucose + glucosyl-inner core oligosaccharide lipid A -> UDP + galactosyl-glucosyl-inner core oligosaccharide lipid A  (cytosol_0)
   Genes: unknown gene

301. glucosyltransferase II (LPS core synthesis) (rxn08619_c0)
   UDP-glucose + galactosyl-glucosyl-inner core oligosaccharide lipid A -> UDP + glucosyl-galactosyl-glucosyl-inner core oligosaccharide lipid A  (cytosol_0)
   Genes: unknown gene

302. glucosyltransferase III (LPS core synthesis) (rxn08620_c0)
   UDP-glucose + glucosyl-galactosyl-glucosyl-inner core oligosaccharide lipid A <-> UDP + glucosyl-glucosyl-galactosyl-glucosyl-inner core oligosaccharide lipid A  (cytosol_0)
   Genes: fig|300269.12.peg.4487

303. heptosyltransferase IV (LPS core synthesis) (rxn08713_c0)
   ADP-L-glycero-D-manno-heptose + glucosyl-glucosyl-galactosyl-glucosyl-inner core oligosaccharide lipid A -> ADP + core oligosaccharide lipid A  (cytosol_0)
   Genes: unknown gene

304. Biuret amidohydrolase (rxn03848_c0), EC 3.5.1.84
   H2O + H+ + Biuret <-> CO2 + NH3 + Urea  (cytosol_0)
   Genes: fig|300269.12.peg.4059

305. D ribose aldose ketose isomerase (rxn00798_c0), EC 5.3.1.20
   D-Ribose <-> D-Ribulose  (cytosol_0)
   Genes: fig|300269.12.peg.2270

306. diacylglycerol kinase (n-C18:1) (rxn08300_c0), EC 2.7.1.107
   ATP + 1,2-Diacyl-sn-glycerol dioctadec-11-enoyl <-> ADP + 1,2-dioctadec-11-enoyl-sn-glycerol 3-phosphate  (cytosol_0)
   Genes: fig|300269.12.peg.5002

307. CDP-diacylglycerol synthetase (n-C18:1) (rxn08312_c0), EC 2.7.7.41
   CTP + 1,2-dioctadec-11-enoyl-sn-glycerol 3-phosphate <-> PPi + H+ + CDP-1,2-dioctadec-11-enoylglycerol  (cytosol_0)
   Genes: (fig|300269.12.peg.2092) or (fig|300269.12.peg.223) or (fig|300269.12.peg.2093)

308. CDP-Diacylglycerol pyrophostatase (n-C18:1) (rxn08205_c0), EC 3.6.1.26
   H2O + CDP-1,2-dioctadec-11-enoylglycerol -> CMP + H+ + 1,2-dioctadec-11-enoyl-sn-glycerol 3-phosphate  (cytosol_0)
   Genes: fig|300269.12.peg.4854

309. Phosphatidylserine syntase (n-C18:1) (rxn09211_c0), EC 2.7.8.8
   L-Serine + CDP-1,2-dioctadec-11-enoylglycerol -> CMP + 2 H+ + phosphatidylserine dioctadec-11-enoyl  (cytosol_0)
   Genes: fig|300269.12.peg.3252

310. Phosphatidylserine decarboxylase (n-C18:1) (rxn09203_c0), EC 4.1.1.65
   2 H+ + phosphatidylserine dioctadec-11-enoyl <-> CO2 + phosphatidylethanolamine dioctadec-11-enoyl  (cytosol_0)
   Genes: fig|300269.12.peg.5157

311. diacylglycerol kinase (n-C16:0) (rxn08297_c0), EC 2.7.1.107
   ATP + 1,2-Diacyl-sn-glycerol dihexadecanoyl <-> ADP + 1,2-dihexadecanoyl-sn-glycerol 3-phosphate  (cytosol_0)
   Genes: fig|300269.12.peg.5002

312. CDP-diacylglycerol synthetase (n-C16:0) (rxn08309_c0), EC 2.7.7.41
   CTP + 1,2-dihexadecanoyl-sn-glycerol 3-phosphate <-> PPi + H+ + CDP-1,2-dihexadecanoylglycerol  (cytosol_0)
   Genes: (fig|300269.12.peg.2092) or (fig|300269.12.peg.2093) or (fig|300269.12.peg.223)

313. CDP-Diacylglycerol pyrophostatase (n-C16:0) (rxn08202_c0), EC 3.6.1.26
   H2O + CDP-1,2-dihexadecanoylglycerol -> CMP + H+ + 1,2-dihexadecanoyl-sn-glycerol 3-phosphate  (cytosol_0)
   Genes: fig|300269.12.peg.4854

314. Phosphatidylserine syntase (n-C16:0) (rxn09208_c0), EC 2.7.8.8
   L-Serine + CDP-1,2-dihexadecanoylglycerol -> CMP + 2 H+ + phosphatidylserine dihexadecanoyl  (cytosol_0)
   Genes: fig|300269.12.peg.3252

315. Phosphatidylserine decarboxylase (n-C16:0) (rxn09200_c0), EC 4.1.1.65
   2 H+ + phosphatidylserine dihexadecanoyl <-> CO2 + phosphatidylethanolamine dihexadecanoyl  (cytosol_0)
   Genes: fig|300269.12.peg.5157

316. FMN-dependent monooxygenase (hexanesulfonate) (rxn10067_c0)
   O2 + FMNH2 + hexanesulfonate -> H2O + FMN + H+ + Sulfite + hexanal  (cytosol_0)
   Genes: (fig|300269.12.peg.1099) or (fig|300269.12.peg.1100)

317. 14-methyl-trans-pentadec-2-enoyl-ACP:NAD+ oxidoreductase (A-specific) (rxn05450_c0), EC 1.3.1.0
   NADH + H+ + 14-methyl-trans-pentadec-2-enoyl-ACP -> NAD + 14-methyl-pentadecanoyl-ACP  (cytosol_0)
   Genes: fig|300269.12.peg.2234

318. 4-amino-5-hydroxymethyl-2-methylpyrimidine synthetase (rxn09997_c0)
   H2O + AIR <-> 0.5 O2 + Phosphate + H+ + Glycolaldehyde + Toxopyrimidine  (cytosol_0)
   Genes: fig|300269.12.peg.4932

319. Undecaprenyl-diphospho-N-acetylmuramoyl-(N-acetylglucosamine)- (rxn03406_c0), EC 6.3.1.2
   ATP + NH3 + Undecaprenyl-diphospho-N-acetylmuramoyl-(N-acetylglucosamine)-L-alanyl-D-glutamyl-L-lysyl-D-alanyl-D-alanine -> ADP + Phosphate + H+ + Undecaprenyl-diphospho-N-acetylmuramoyl-(N-acetylglucosamine)-L-alanyl-D-glutaminyl-L-lysyl-D-alanyl-D-alanine  (cytosol_0)
   Genes: fig|300269.12.peg.4798

320. 10-methyl-trans-undec-2-enoyl-ACP:NAD+ oxidoreductase (A-specific) (rxn05448_c0), EC 1.3.1.0
   NADH + H+ + 10-methyl-trans-undec-2-enoyl-ACP -> NAD + 10-methyl-undecanoyl-ACP  (cytosol_0)
   Genes: fig|300269.12.peg.2234

321. 6-methyl-trans-hept-2-enoyl-ACP:NAD+ oxidoreductase (A-specific) (rxn05446_c0), EC 1.3.1.0
   NADH + H+ + 6-methyl-trans-hept-2-enoyl-ACP -> NAD + 6-methyl-heptanoyl-ACP  (cytosol_0)
   Genes: fig|300269.12.peg.2234

322. guanylate kinase (GMP:dATP) (rxn09562_c0)
   H+ + dATP + GMP <-> GDP + dADP  (cytosol_0)
   Genes: fig|300269.12.peg.4461

323. rxn03282 (rxn03282_c0), EC 1.1.1.1
   NAD + 5beta-Cholestane-3alpha,7alpha,26-triol <-> NADH + H+ + 3alpha,7alpha-Dihydroxy-5beta-cholestan-26-al  (cytosol_0)
   Genes: (fig|300269.12.peg.5281) or (fig|300269.12.peg.352) or (fig|300269.12.peg.2349) or (fig|300269.12.peg.1973) or (fig|300269.12.peg.4808)

324. RNA transcription (rxn13784_c0)
   -> RNA transcription  (cytosol_0)
   Genes: (fig|300269.12.peg.4067) and (fig|300269.12.peg.4926) and (fig|300269.12.peg.3943) and (fig|300269.12.peg.2864) and (fig|300269.12.peg.4925) and unknown genes and (fig|300269.12.peg.3807) and unknown gene and (fig|300269.12.peg.4342) and (fig|300269.12.peg.3230)

325. 3-Phospho-D-erythronate hydro-lyase (rxn02936_c0), EC 4.2.1.11
   3-Phospho-D-erythronate <-> H2O + Phosphoenol-4-deoxy-3-tetrulosonate  (cytosol_0)
   Genes: fig|300269.12.peg.2792

326. N-Methylhexanamide amidohydrolase (rxn02584_c0), EC 3.5.1.39
   H2O + N-Methylhexanamide <-> Methanamine + Hexanoate  (cytosol_0)
   Genes: fig|300269.12.peg.3390

327. alpha-D-Hexose 1-phosphate 1,6-phosphomutase (rxn02379_c0), EC 5.4.2.2
   alpha-D-Hexose 1-phosphate <-> alpha-D-Hexose 6-phosphate  (cytosol_0)
   Genes: fig|300269.12.peg.2200

328. aminopeptidase (rxn12643_c0), EC 3.4.13.18
   H2O + Ala-Leu -> L-Alanine + L-Leucine  (cytosol_0)
   Genes: (fig|300269.12.peg.214) or (fig|300269.12.peg.5271) or ((fig|300269.12.peg.2988) or (fig|300269.12.peg.2987)) or (fig|300269.12.peg.1095) or (fig|300269.12.peg.940) or (fig|300269.12.peg.3122) or (fig|300269.12.peg.940)

329. 3',5'-Cyclic-nucleotide 5'-nucleotidohydrolase (rxn02334_c0), EC 3.1.4.17
   H2O + 3',5'-Cyclic nucleotide <-> Nucleoside 5'-phosphate  (cytosol_0)
   Genes: fig|300269.12.peg.3766

330. Secondary_alcohol:NAD+ oxidoreductase (rxn05872_c0), EC 1.1.1.1
   NAD + Secondary alcohol <-> NADH + H+ + Ketone  (cytosol_0)
   Genes: (fig|300269.12.peg.5281) or (fig|300269.12.peg.352) or (fig|300269.12.peg.2349) or (fig|300269.12.peg.1973) or (fig|300269.12.peg.4808)

331. FACOAL170(anteiso) (rxn05251_c0), EC 6.2.1.3
   ATP + CoA + fa12 -> PPi + AMP + fa12coa  (cytosol_0)
   Genes: fig|300269.12.peg.1615

332. 2-octaprenyl-6-methoxyphenol hydroxylase (rxn12224_c0)
   O2 + 2-Octaprenyl-6-methoxyphenol -> H2O + 2-Octaprenyl-6-methoxy-1,4-benzoquinone  (cytosol_0)
   Genes: fig|300269.12.peg.3640

333. Protein biosynthesis (rxn13782_c0)
   -> Protein biosynthesis  (cytosol_0)
   Genes: (fig|300269.12.peg.564) and (fig|300269.12.peg.1814) and (fig|300269.12.peg.4089) and (fig|300269.12.peg.4075) and (fig|300269.12.peg.5199) and (fig|300269.12.peg.4060) and (fig|300269.12.peg.5198) and (fig|300269.12.peg.38) and (fig|300269.12.peg.3386) and (fig|300269.12.peg.4077) and (fig|300269.12.peg.4079) and (fig|300269.12.peg.4070) and (fig|300269.12.peg.1472) and (fig|300269.12.peg.4086) and (fig|300269.12.peg.3113) and (fig|300269.12.peg.3306) and (fig|300269.12.peg.4068) and (fig|300269.12.peg.1726) and (fig|300269.12.peg.35) and (fig|300269.12.peg.4155) and (fig|300269.12.peg.4087) and (fig|300269.12.peg.1731) and (fig|300269.12.peg.5196) and (fig|300269.12.peg.4002) and (fig|300269.12.peg.3000) and (fig|300269.12.peg.1729) and (fig|300269.12.peg.3939) and (fig|300269.12.peg.4085) and (fig|300269.12.peg.4081) and (fig|300269.12.peg.4550) and unknown gene and (fig|300269.12.peg.4074) and (fig|300269.12.peg.4872) and (fig|300269.12.peg.3961) and unknown gene and (fig|300269.12.peg.3804) and (fig|300269.12.peg.4071) and (fig|300269.12.peg.2601) and (fig|300269.12.peg.692) and (fig|300269.12.peg.4076) and (fig|300269.12.peg.4073) and (fig|300269.12.peg.4080) and (fig|300269.12.peg.4105) and (fig|300269.12.peg.4001) and (fig|300269.12.peg.4549) and (fig|300269.12.peg.4066) and (fig|300269.12.peg.4083) and (fig|300269.12.peg.1516) and (fig|300269.12.peg.1728) and (fig|300269.12.peg.3960) and unknown gene and (fig|300269.12.peg.1092) and (fig|300269.12.peg.4091) and (fig|300269.12.peg.237) and (fig|300269.12.peg.3309) and (fig|300269.12.peg.4088) and (fig|300269.12.peg.4082) and (fig|300269.12.peg.4476) and (fig|300269.12.peg.1730) and (fig|300269.12.peg.4092) and (fig|300269.12.peg.215) and unknown gene and (fig|300269.12.peg.4106) and (fig|300269.12.peg.5269) and (fig|300269.12.peg.1044) and ((fig|300269.12.peg.5108) or (fig|300269.12.peg.3620)) and (fig|300269.12.peg.4069) and (fig|300269.12.peg.4084) and (fig|300269.12.peg.1312) and (fig|300269.12.peg.4922) and (fig|300269.12.peg.4090) and (fig|300269.12.peg.4341) and (fig|300269.12.peg.4923) and (fig|300269.12.peg.4093) and (fig|300269.12.peg.4924) and (fig|300269.12.peg.4477) and (fig|300269.12.peg.4078)

334. ATP:anthranilate N-adenylyltransferase (rxn00721_c0), EC 2.7.7.55
   ATP + Anthranilate <-> PPi + H+ + N-Adenylylanthranilate  (cytosol_0)
   Genes: fig|300269.12.peg.213

335. isohexadecanoyl-Diacylglycerol kinase (rxn10258_c0), EC 2.7.1.107
   ATP + 1,2-Diisohexadecanoyl-sn-glycerol <-> ADP + 1,2-diisohexadecanoyl-sn-glycerol 3-phosphate  (cytosol_0)
   Genes: fig|300269.12.peg.5002

336. isohexadecanoyl-phosphatidate cytidylyltransferase (rxn10225_c0), EC 2.7.7.41
   CTP + 1,2-diisohexadecanoyl-sn-glycerol 3-phosphate <-> PPi + H+ + CDP-1,2-diisohexadecanoylglycerol  (cytosol_0)
   Genes: (fig|300269.12.peg.223) or (fig|300269.12.peg.2093) or (fig|300269.12.peg.2092)

337. isohexadecanoyl-CDPdiacylglycerol-serine O-phosphatidyltransferase (rxn10231_c0), EC 2.7.8.8
   L-Serine + CDP-1,2-diisohexadecanoylglycerol -> CMP + 2 H+ + Diisohexadecanoylphosphatidylserine  (cytosol_0)
   Genes: fig|300269.12.peg.3252

338. isohexadecanoyl-phosphatidylserine decarboxylase (rxn10237_c0), EC 4.1.1.65
   2 H+ + Diisohexadecanoylphosphatidylserine <-> CO2 + Diisohexadecanoylphosphatidylethanolamine  (cytosol_0)
   Genes: fig|300269.12.peg.5157

339. Lysophospholipase L2 (2-acylglycerophosphoglycerol, n-C14:1) (rxn08847_c0), EC 3.1.1.5
   H2O + 2-Acyl-sn-glycero-3-phosphoglycerol tetradec-7-enoyl -> H+ + Glycerophosphoglycerol + tetradecenoate  (cytosol_0)
   Genes: fig|300269.12.peg.4748

340. iron (III) dicitrate transport via ABC system (rxn05557_c0)
   H2O [cytosol_0] + ATP [cytosol_0] + 2 Citrate [extracellular_0] + fe3 [extracellular_0] -> ADP [cytosol_0] + Phosphate [cytosol_0] + H+ [cytosol_0] + 2 Citrate [cytosol_0] + fe3 [cytosol_0]
   Genes: (fig|300269.12.peg.5291) or (fig|300269.12.peg.5289) or (fig|300269.12.peg.5288)

341. citrate hydroxymutase (rxn00973_c0), EC 4.2.1.3
   Citrate <-> Isocitrate  (cytosol_0)
   Genes: (fig|300269.12.peg.2251) and ((fig|300269.12.peg.2251) or (fig|300269.12.peg.145)) and (fig|300269.12.peg.145) and unknown genes

342. Adenosine 3 5 bisphosphate 3 phosphohydrolase (rxn00137_c0), EC 3.1.3.7
   H2O + Adenosine 3-5-bisphosphate -> Phosphate + AMP  (cytosol_0)
   Genes: fig|300269.12.peg.5214

343. FMNH2-dependent monooxygenase (butanesulfonate) (rxn08470_c0), EC 1.14.14.5
   O2 + FMNH2 + butanesulfonate -> H2O + FMN + H+ + Sulfite + Butanal  (cytosol_0)
   Genes: (fig|300269.12.peg.1099) or (fig|300269.12.peg.1100)

344. UDPglucosamine 4-epimerase (rxn02737_c0), EC 5.1.3.16
   UDP-glucosamine <-> UDP-galactosamine  (cytosol_0)
   Genes: (fig|300269.12.peg.808) or (fig|300269.12.peg.5660)

345. 3-Phospho-D-glyceroyl phosphate phosphohydrolase (rxn01103_c0), EC 3.6.1.7
   H2O + 1,3-Bisphospho-D-glycerate -> Phosphate + H+ + 3-Phosphoglycerate  (cytosol_0)
   Genes: fig|300269.12.peg.1143

346. Arbutin 6-phosphate glucohydrolase (rxn08025_c0), EC 3.2.1.86
   H2O + Arbutin-6P <-> D-glucose-6-phosphate + Quinol  (cytosol_0)
   Genes: (fig|300269.12.peg.4659) or (fig|300269.12.peg.4657) or (fig|300269.12.peg.3409) or (fig|300269.12.peg.3634) or (fig|300269.12.peg.1904)

347. 6 phospho beta glucosidase (rxn09992_c0)
   H2O + Salicin-6P -> D-glucose-6-phosphate + Saligenin  (cytosol_0)
   Genes: (fig|300269.12.peg.3634) or (fig|300269.12.peg.4657) or (fig|300269.12.peg.4659) or (fig|300269.12.peg.3409) or (fig|300269.12.peg.1904)

348. 2-Acetolactate methylmutase (rxn02187_c0), EC 5.4.99.3
   ALCTT <-> 2-Oxo-3-hydroxyisovalerate  (cytosol_0)
   Genes: fig|300269.12.peg.4689

349. ATP:erythritol 4-phosphotransferase (rxn01754_c0), EC 2.7.1.27
   ATP + Phycite <-> ADP + D-Erythritol 4-phosphate  (cytosol_0)
   Genes: fig|300269.12.peg.4862

350. rxn04132 (rxn04132_c0)
   H2O + 5-Hydroxyisourate -> CO2 + H+ + (R)-Allantoin  (cytosol_0)
   Genes: unknown gene

351. ATP:viomycin O-phosphotransferase (rxn02576_c0), EC 2.7.1.103
   ATP + Viomycin <-> ADP + H+ + O-Phosphoviomycin  (cytosol_0)
   Genes: fig|300269.12.peg.5002

352. anteisopentadecanoyl-Diacylglycerol kinase (rxn10257_c0), EC 2.7.1.107
   ATP + 1,2-Dianteisopentadecanoyl-sn-glycerol <-> ADP + 1,2-dianteisopentadecanoyl-sn-glycerol 3-phosphate  (cytosol_0)
   Genes: fig|300269.12.peg.5002

353. anteisopentadecanoyl-phosphatidate cytidylyltransferase (rxn10224_c0), EC 2.7.7.41
   CTP + 1,2-dianteisopentadecanoyl-sn-glycerol 3-phosphate <-> PPi + H+ + CDP-1,2-dianteisopentadecanoylglycerol  (cytosol_0)
   Genes: (fig|300269.12.peg.223) or (fig|300269.12.peg.2093) or (fig|300269.12.peg.2092)

354. anteisopentadecanoyl-CDPdiacylglycerol-serine O-phosphatidyltransferase (rxn10230_c0), EC 2.7.8.8
   L-Serine + CDP-1,2-dianteisopentadecanoylglycerol -> CMP + 2 H+ + Dianteisopentadecanoylphosphatidylserine  (cytosol_0)
   Genes: fig|300269.12.peg.3252

355. anteisopentadecanoyl-phosphatidylserine decarboxylase (rxn10236_c0), EC 4.1.1.65
   2 H+ + Dianteisopentadecanoylphosphatidylserine <-> CO2 + Dianteisopentadecanoylphosphatidylethanolamine  (cytosol_0)
   Genes: fig|300269.12.peg.5157

356. Lysophospholipase L2 (2-acylglycerophosphoethanolamine, n-C14:1) (rxn08840_c0), EC 3.1.1.5
   H2O + 2-Acyl-sn-glycero-3-phosphoethanolamine tetradec-7-enoyl -> H+ + Glycerophosphoethanolamine + tetradecenoate  (cytosol_0)
   Genes: fig|300269.12.peg.4748

357. NAD+:peptide-diphthamide N-(ADP-D-ribosyl)transferase (rxn06577_c0), EC 2.4.2.36
   NAD + Diphthamide <-> H+ + Nicotinamide + EF-2 N-(ADP-D-ribosyl)diphthamide  (cytosol_0)
   Genes: fig|300269.12.peg.5378

358. methanol hydrogen peroxide oxidoreductase (rxn00427_c0), EC 1.11.1.21, 1.11.1.6, 1.11.1.7
   H2O2 + Methanol <-> 2 H2O + Formaldehyde  (cytosol_0)
   Genes: ((fig|300269.12.peg.1705) or (fig|300269.12.peg.4888)) or (fig|300269.12.peg.4888)

359. formaldehyde:NAD+ oxidoreductase (mycothiol-formylating) (rxn03618_c0), EC 1.2.1.-, 1.2.1.66
   NAD + Formaldehyde + Mycothiol <-> NADH + H+ + S-Formylmycothiol  (cytosol_0)
   Genes: fig|300269.12.peg.4364

360. 2 dehydropantoate formaldehyde lyase 3 methyl 2 oxobutanoate forming (rxn00905_c0), EC 2.1.2.11, 4.1.2.12
   2-Dehydropantoate <-> Formaldehyde + 3-Methyl-2-oxobutanoate  (cytosol_0)
   Genes: fig|300269.12.peg.4945

361. ATP:protein-L-histidine N(pi)-phosphotransferase (rxn06197_c0), EC 2.7.13.1
   ATP + Protein histidine <-> ADP + H+ + Protein N-pros-phosphohistidine  (cytosol_0)
   Genes: (fig|300269.12.peg.2833) or (fig|300269.12.peg.3890)

362. FACOAL140(ISO) (rxn05247_c0), EC 6.2.1.3
   ATP + CoA + fa1 -> PPi + AMP + fa1coa  (cytosol_0)
   Genes: fig|300269.12.peg.1615

363. Dimethylallyl-diphosphate:aspulvinone-E dimethylallyltransferase (rxn02693_c0), EC 2.5.1.35
   2 DMAPP + Aspulvinone E <-> 2 PPi + 2 H+ + Aspulvinone H  (cytosol_0)
   Genes: fig|300269.12.peg.5000

364. rxn06750 (rxn06750_c0), EC 2.4.99.8
   CMP-N-acetylneuraminate + GM2 <-> CMP + H+ + GD2  (cytosol_0)
   Genes: fig|300269.12.peg.454

365. ATP:cellobiose 6-phosphotransferase (rxn01049_c0), EC 2.7.1.85
   ATP + CELB <-> ADP + H+ + cellobiose 6-phoshate  (cytosol_0)
   Genes: fig|300269.12.peg.1330

366. 6 phospho beta D glucosyl 1 4 D glucose 6 phosphoglucohydrolase (rxn00608_c0), EC 3.2.1.86
   H2O + cellobiose 6-phoshate -> D-Glucose + D-glucose-6-phosphate  (cytosol_0)
   Genes: ((fig|300269.12.peg.3634) or (fig|300269.12.peg.4657) or (fig|300269.12.peg.4659) or (fig|300269.12.peg.3409) or (fig|300269.12.peg.1904)) or ((fig|300269.12.peg.1904) or (fig|300269.12.peg.4659) or (fig|300269.12.peg.4657) or (fig|300269.12.peg.3409) or (fig|300269.12.peg.3634))

367. rxn11599 (rxn11599_c0), EC 3.5.2.6
   H+ + Benzylpenicilloic acid <-> H2O + Penicillin G  (cytosol_0)
   Genes: fig|300269.12.peg.5146

368. FMNH2-dependent monooxygenase (ethanesulfonate) (rxn08469_c0)
   O2 + FMNH2 + ethanesulfonate -> H2O + FMN + H+ + Acetaldehyde + Sulfite  (cytosol_0)
   Genes: (fig|300269.12.peg.1100) or (fig|300269.12.peg.1099)

369. PPTT (rxn03892_c0), EC 2.5.1.-, 2.5.1.33
   Isopentenyldiphosphate + pendp -> PPi + H+ + all-trans-Hexaprenyl diphosphate  (cytosol_0)
   Genes: fig|300269.12.peg.3962

370. trans-hexaprenyltranstransferase (rxn03891_c0), EC 2.5.1.-, 2.5.1.30
   Isopentenyldiphosphate + all-trans-Hexaprenyl diphosphate -> PPi + H+ + all-trans-Heptaprenyl diphosphate  (cytosol_0)
   Genes: fig|300269.12.peg.3962

371. rxn12008 (rxn12008_c0), EC 2.5.1.-
   Isopentenyldiphosphate + all-trans-Heptaprenyl diphosphate -> PPi + H+ + Farnesylfarnesylgeraniol  (cytosol_0)
   Genes: fig|300269.12.peg.3962

372. 4-methyl-trans-pent-2-enoyl-ACP:NAD+ oxidoreductase (A-specific) (rxn05445_c0), EC 1.3.1.0
   NADH + H+ + 4-methyl-trans-pent-2-enoyl-ACP -> NAD + 4-methyl-pentanoyl-ACP  (cytosol_0)
   Genes: fig|300269.12.peg.2234

373. Propane-1,2-diol:NAD+ 1-oxidoreductase (rxn01879_c0), EC 1.1.1.21
   NADP + 1,2-Propanediol <-> NADPH + H+ + Lactaldehyde  (cytosol_0)
   Genes: fig|300269.12.peg.2503

374. 12-methyl-trans-tridec-2-enoyl-ACP:NAD+ oxidoreductase (A-specific) (rxn05449_c0), EC 1.3.1.0
   NADH + H+ + 12-methyl-trans-tridec-2-enoyl-ACP -> NAD + 12-methyl-tridecanoyl-ACP  (cytosol_0)
   Genes: fig|300269.12.peg.2234

375. [Protein]-L-serine epimerase (rxn06870_c0), EC 5.1.1.16
   Protein serine <-> [Protein]-D-serine  (cytosol_0)
   Genes: fig|300269.12.peg.4914

376. FACOAL170(ISO) (rxn05252_c0), EC 6.2.1.3
   ATP + CoA + fa11 -> PPi + AMP + fa11coa  (cytosol_0)
   Genes: fig|300269.12.peg.1615

377. cyclic 2,3-diphosphoglycerate synthase (rxn02362_c0), EC 4.6.1.-
   ATP + DPG <-> ADP + Phosphate + H+ + cDPG  (cytosol_0)
   Genes: fig|300269.12.peg.3451

378. CMP N acetylneuraminate alpha N acetylneuraminyl 2 3 beta D galactoside alpha 2 8 N acetylneuraminyltransferase (rxn06728_c0), EC 2.4.99.8
   CMP-N-acetylneuraminate + alpha-N-Acetylneuraminyl-2,3-beta-D-galactosyl-R <-> CMP + H+ + alpha-N-Acetylneuraminyl-2,8-alpha-N-acetylneuraminyl-2,3-beta-D- galactosyl-R  (cytosol_0)
   Genes: fig|300269.12.peg.454

379. Lysophospholipase L1 (2-acylglycerophosphoethanolamine, n-C18:0) (periplasm) (rxn08808_c0), EC 3.1.1.5
   H2O + H+ + L-2-Lysophosphatidylethanolamine -> Glycerophosphoethanolamine + ocdca  (cytosol_0)
   Genes: fig|300269.12.peg.4748

380. S-Methyl-3-phospho-1-thio-D-glycerate phosphohydrolase (rxn03002_c0), EC 3.1.3.14
   H2O + S-Methyl-3-phospho-1-thio-D-glycerate <-> Phosphate + H+ + S-Methyl-1-thio-D-glycerate  (cytosol_0)
   Genes: fig|300269.12.peg.4156

381. Lysolecithin 2,3-acylmutase (rxn02391_c0), EC 5.4.1.1
   3-Lysolecithin <-> 2-Lysolecithin  (cytosol_0)
   Genes: fig|300269.12.peg.3950

382. FACOAL150(ISO) (rxn05249_c0), EC 6.2.1.3
   ATP + CoA + fa3 -> PPi + AMP + fa3coa  (cytosol_0)
   Genes: fig|300269.12.peg.1615

383. 3-Hydroxy-2-methylpropanoate:NAD+ oxidoreductase (rxn01480_c0), EC 1.1.1.31
   NAD + 3-Hydroxyisobutyrate <-> NADH + H+ + 3-Oxo-2-methylpropanoate  (cytosol_0)
   Genes: (fig|300269.12.peg.4772) or (fig|300269.12.peg.2880)

384. Dihydrolipoamide:NAD+ oxidoreductase (rxn01241_c0), EC 1.8.1.4
   NAD + Dihydrolipoamide <-> NADH + H+ + Lipoamide  (cytosol_0)
   Genes: (fig|300269.12.peg.143) or (fig|300269.12.peg.143) or (fig|300269.12.peg.368)

385. UDPgalactose D galactosyl 1 4 beta D glucosyl R beta 1 3 galactosyltransferase (rxn06690_c0), EC 2.4.1.179
   UDP-galactose + D-Galactosyl-1,4-beta-D-glucosyl-R <-> UDP + D-Galactosyl-1,3-beta-D-galactosyl-1,4-beta-D-glucosyl-R  (cytosol_0)
   Genes: fig|300269.12.peg.230

386. Lysophospholipase L2 (2-acylglycerophosphotidate, n-C14:1) (rxn08819_c0), EC 3.1.1.5
   H2O + 2-tetradec-7-enoyl-sn-glycerol 3-phosphate -> 2 H+ + Glycerol-3-phosphate + tetradecenoate  (cytosol_0)
   Genes: fig|300269.12.peg.4748

387. diacylglycerol kinase (n-C12:0) (rxn08294_c0), EC 2.7.1.107
   ATP + 1,2-Diacyl-sn-glycerol didodecanoyl <-> ADP + 1,2-didodecanoyl-sn-glycerol 3-phosphate  (cytosol_0)
   Genes: fig|300269.12.peg.5002

388. CDP-diacylglycerol synthetase (n-C12:0) (rxn08306_c0), EC 2.7.7.41
   CTP + 1,2-didodecanoyl-sn-glycerol 3-phosphate <-> PPi + H+ + CDP-1,2-didodecanoylglycerol  (cytosol_0)
   Genes: (fig|300269.12.peg.2092) or (fig|300269.12.peg.2093) or (fig|300269.12.peg.223)

389. Phosphatidylserine syntase (n-C12:0) (rxn09205_c0), EC 2.7.8.8
   L-Serine + CDP-1,2-didodecanoylglycerol -> CMP + 2 H+ + phosphatidylserine didodecanoyl  (cytosol_0)
   Genes: fig|300269.12.peg.3252

390. Phosphatidylserine decarboxylase (n-C12:0) (rxn09197_c0), EC 4.1.1.65
   2 H+ + phosphatidylserine didodecanoyl <-> CO2 + phosphatidylethanolamine didodecanoyl  (cytosol_0)
   Genes: fig|300269.12.peg.5157

391. CDP-Diacylglycerol pyrophostatase (n-C12:0) (rxn08199_c0), EC 3.6.1.26
   H2O + CDP-1,2-didodecanoylglycerol -> CMP + H+ + 1,2-didodecanoyl-sn-glycerol 3-phosphate  (cytosol_0)
   Genes: fig|300269.12.peg.4854

392. Aminoacyl-tRNA aminoacylhydrolase (rxn06624_c0), EC 3.1.1.29
   H2O + N-Substituted aminoacyl-tRNA <-> H+ + tRNA + N-Substituted amino acid  (cytosol_0)
   Genes: fig|300269.12.peg.4744

393. FMNH2-dependent monooxygenase (rxn08467_c0), EC 1.14.14.5
   O2 + FMNH2 + Isethionate -> H2O + FMN + H+ + Sulfite + Glycolaldehyde  (cytosol_0)
   Genes: (fig|300269.12.peg.1100) or (fig|300269.12.peg.1099)

394. 8-methyl-trans-non-2-enoyl-ACP:NAD+ oxidoreductase (A-specific) (rxn05447_c0), EC 1.3.1.0
   NADH + H+ + 8-methyl-trans-non-2-enoyl-ACP -> NAD + 8-methyl-nonanoyl-ACP  (cytosol_0)
   Genes: fig|300269.12.peg.2234

395. Undecaprenyl-diphospho-N-acetylmuramoyl-(N-acetylglucosamine)- (rxn03409_c0), EC 6.3.1.2
   ATP + NH3 + Undecaprenyl-diphospho-N-acetylmuramoyl--N-acetylglucosamine-L-ala-D-glu-meso-2-6-diaminopimeloyl-D-ala-D-ala -> ADP + Phosphate + H+ + Undecaprenyl-diphospho-N-acetylmuramoyl-(N-acetylglucosamine)-L-alanyl-D-glutaminyl-meso-2,6-diaminopimeloyl-D-alanyl-D-alanine  (cytosol_0)
   Genes: fig|300269.12.peg.4798

396. adenylate kinase (Inorganic triphosphate) (rxn10052_c0)
   AMP + Triphosphate <-> ADP + PPi  (cytosol_0)
   Genes: fig|300269.12.peg.529

397. rxn04133 (rxn04133_c0)
   H2O + 5-Hydroxyisourate -> CO2 + H+ + Allantoin  (cytosol_0)
   Genes: unknown gene

398. Allantoin amidohydrolase (rxn01748_c0), EC 3.5.2.5
   H2O + Allantoin <-> Allantoate  (cytosol_0)
   Genes: fig|300269.12.peg.575

399. 2-Aminobut-2-enoate aminohydrolase (spontaneous) (rxn14167_c0), EC 4.4.1.1, 4.4.1.11, 4.4.1.2
   H2O + 2-Aminobut-2-enoate <-> NH3 + 2-Oxobutyrate  (cytosol_0)
   Genes: fig|300269.12.peg.1424

400. 11-Deoxycorticosterone ketol-isomerase (rxn02907_c0), EC 5.3.1.21
   DOC <-> 20-Hydroxy-3-oxopregn-4-en-21-al  (cytosol_0)
   Genes: (fig|300269.12.peg.3530) or (fig|300269.12.peg.3531)

401. Acetamide amidohydrolase (rxn00231_c0), EC 3.5.1.4
   H2O + Acetamide -> NH3 + Acetate  (cytosol_0)
   Genes: fig|300269.12.peg.295

402. ATP:D-arabinose 5-phosphotransferase (rxn01148_c0), EC 2.7.1.54
   ATP + D-Arabinose <-> ADP + H+ + D-Arabinose5-phosphate  (cytosol_0)
   Genes: fig|300269.12.peg.4331

403. protein dithiol NADP oxidoreductase (rxn06526_c0), EC 1.8.1.8
   NADP + Protein dithiol <-> NADPH + H+ + Protein disulfide  (cytosol_0)
   Genes: fig|300269.12.peg.5126

404. Cystathionine L-homocysteine-lyase (deaminating) (rxn00950_c0), EC 4.4.1.8
   H2O + Cystathionine -> NH3 + Pyruvate + Homocysteine  (cytosol_0)
   Genes: fig|300269.12.peg.3746

405. trans-Octodec-2-enoyl-ACP:NAD+ oxidoreductase (A-specific) (rxn05464_c0), EC 1.3.1.0
   NADH + H+ + trans-Octodec-2-enoyl-ACP -> NAD + Octodecanoyl-ACP  (cytosol_0)
   Genes: fig|300269.12.peg.2234

406. 2-Methylpropanoyl-CoA:oxygen 2,3-oxidoreductase (rxn01923_c0), EC 1.3.99.2
   O2 + 2 Isobutyryl-CoA -> 2 H2O + 2 Methacrylyl-CoA  (cytosol_0)
   Genes: fig|300269.12.peg.297

407. isotetradecanoyl-Diacylglycerol kinase (rxn10255_c0), EC 2.7.1.107
   ATP + 1,2-Diisotetradecanoyl-sn-glycerol <-> ADP + 1,2-diisotetradecanoyl-sn-glycerol 3-phosphate  (cytosol_0)
   Genes: fig|300269.12.peg.5002

408. isotetradecanoyl-phosphatidate cytidylyltransferase (rxn10222_c0), EC 2.7.7.41
   CTP + 1,2-diisotetradecanoyl-sn-glycerol 3-phosphate <-> PPi + H+ + CDP-1,2-diisotetradecanoylglycerol  (cytosol_0)
   Genes: (fig|300269.12.peg.2092) or (fig|300269.12.peg.223) or (fig|300269.12.peg.2093)

409. isotetradecanoyl-CDPdiacylglycerol-serine O-phosphatidyltransferase (rxn10228_c0), EC 2.7.8.8
   L-Serine + CDP-1,2-diisotetradecanoylglycerol -> CMP + 2 H+ + Diisotetradecanoylphosphatidylserine  (cytosol_0)
   Genes: fig|300269.12.peg.3252

410. isotetradecanoyl-phosphatidylserine decarboxylase (rxn10234_c0), EC 4.1.1.65
   2 H+ + Diisotetradecanoylphosphatidylserine <-> CO2 + Diisotetradecanoylphosphatidylethanolamine  (cytosol_0)
   Genes: fig|300269.12.peg.5157

411. rxn06759 (rxn06759_c0), EC 2.4.99.8
   CMP-N-acetylneuraminate + GM1 <-> CMP + H+ + GD1b  (cytosol_0)
   Genes: fig|300269.12.peg.454

412. crotonobetainyl-CoA: carnitine CoA transferase (rxn08257_c0)
   crotonobetaine + Carnitinyl-CoA -> Carnitine + crotonobetainyl-CoA  (cytosol_0)
   Genes: (fig|300269.12.peg.58) or (fig|300269.12.peg.57)

413. S-Alkyl-L-cysteine S-oxide alkyl-sulfenate-lyase (rxn06517_c0), EC 4.4.1.4
   S-Alkyl-L-cysteine S-oxide <-> Dehydroalanine + Alkyl sulfenate  (cytosol_0)
   Genes: fig|300269.12.peg.3746

414. diacylglycerol kinase (n-C14:0) (rxn08295_c0), EC 2.7.1.107
   ATP + 1,2-Diacyl-sn-glycerol ditetradecanoyl <-> ADP + 1,2-ditetradecanoyl-sn-glycerol 3-phosphate  (cytosol_0)
   Genes: fig|300269.12.peg.5002

415. CDP-diacylglycerol synthetase (n-C14:0) (rxn08307_c0), EC 2.7.7.41
   CTP + 1,2-ditetradecanoyl-sn-glycerol 3-phosphate <-> PPi + H+ + CDP-1,2-ditetradecanoylglycerol  (cytosol_0)
   Genes: (fig|300269.12.peg.2092) or (fig|300269.12.peg.2093) or (fig|300269.12.peg.223)

416. Phosphatidylserine syntase (n-C14:0) (rxn09206_c0), EC 2.7.8.8
   L-Serine + CDP-1,2-ditetradecanoylglycerol -> CMP + 2 H+ + phosphatidylserine ditetradecanoyl  (cytosol_0)
   Genes: fig|300269.12.peg.3252

417. Phosphatidylserine decarboxylase (n-C14:0) (rxn09198_c0), EC 4.1.1.65
   2 H+ + phosphatidylserine ditetradecanoyl <-> CO2 + phosphatidylethanolamine ditetradecanoyl  (cytosol_0)
   Genes: fig|300269.12.peg.5157

418. CDP-Diacylglycerol pyrophostatase (n-C14:0) (rxn08200_c0), EC 3.6.1.26
   H2O + CDP-1,2-ditetradecanoylglycerol -> CMP + H+ + 1,2-ditetradecanoyl-sn-glycerol 3-phosphate  (cytosol_0)
   Genes: fig|300269.12.peg.4854

419. 4-(phosphonooxy)threonine:NAD oxidoreductase (rxn11663_c0), EC 1.1.1.262
   NAD + 4-(Phosphonooxy)-threonine <-> NADH + CO2 + 3-Amino-2-oxopropyl phosphate  (cytosol_0)
   Genes: fig|300269.12.peg.74

420. diacylglycerol kinase (n-C16:1) (rxn08298_c0), EC 2.7.1.107
   ATP + 1,2-Diacyl-sn-glycerol dihexadec-9-enoyl <-> ADP + 1,2-dihexadec-9-enoyl-sn-glycerol 3-phosphate  (cytosol_0)
   Genes: fig|300269.12.peg.5002

421. CDP-diacylglycerol synthetase (n-C16:1) (rxn08310_c0), EC 2.7.7.41
   CTP + 1,2-dihexadec-9-enoyl-sn-glycerol 3-phosphate <-> PPi + H+ + CDP-1,2-dihexadec-9-enoylglycerol  (cytosol_0)
   Genes: (fig|300269.12.peg.223) or (fig|300269.12.peg.2093) or (fig|300269.12.peg.2092)

422. Phosphatidylserine syntase (n-C16:1) (rxn09209_c0), EC 2.7.8.8
   L-Serine + CDP-1,2-dihexadec-9-enoylglycerol -> CMP + 2 H+ + phosphatidylserine dihexadec-9-enoyl  (cytosol_0)
   Genes: fig|300269.12.peg.3252

423. Phosphatidylserine decarboxylase (n-C16:1) (rxn09201_c0), EC 4.1.1.65
   2 H+ + phosphatidylserine dihexadec-9-enoyl <-> CO2 + phosphatidylethanolamine dihexadec-9enoyl  (cytosol_0)
   Genes: fig|300269.12.peg.5157

424. CDP-Diacylglycerol pyrophostatase (n-C16:1) (rxn08203_c0), EC 3.6.1.26
   H2O + CDP-1,2-dihexadec-9-enoylglycerol -> CMP + H+ + 1,2-dihexadec-9-enoyl-sn-glycerol 3-phosphate  (cytosol_0)
   Genes: fig|300269.12.peg.4854

425. Glycolate oxidase (rxn08655_c0)
   Glycolate + Ubiquinone-8 -> Glyoxalate + Ubiquinol-8  (cytosol_0)
   Genes: unknown gene